AGORA2 Streptococcus lutetiensis 033: Glycine, serine, alanine, and threonine metabolism
Organism: Streptococcus lutetiensis 033
13 reactions and 14 genes.

1. aspartate kinase, irreversible
   L-aspartate + ATP => 4-Phospho-L-aspartate + ADP  (cytosol)
   Genes: g.206799.CDS.374 or g.206799.CDS.158

2. aspartate-semialdehyde dehydrogenase, EC 1.2.1.11
   L-Aspartate 4-semialdehyde + NADP+ + phosphate <=> 4-Phospho-L-aspartate + H+ + NADPH  (cytosol)
   Genes: g.206799.CDS.1463 or g.206799.CDS.1463

3. choline dehydrogenase, EC 1.1.1.-, 1.1.1.1
   Choline + NAD+ => betaine aldehyde + H+ + NADH  (cytosol)
   Genes: g.206799.CDS.347

4. glycine cleavage complex, EC 2.1.2.10
   S-Aminomethyldihydrolipoylprotein + 5,6,7,8-Tetrahydrofolate => Dihydrolipolprotein + 5,10-Methylenetetrahydrofolate + Ammonium  (cytosol)
   Genes: g.206799.CDS.432

5. Glycine Hydroxymethyltransferase, Reversible, EC 2.1.2.1
   L-serine + 5,6,7,8-Tetrahydrofolate <=> Glycine + H2O + 5,10-Methylenetetrahydrofolate  (cytosol)
   Genes: g.206799.CDS.408

6. homoserine dehydrogenase (NADH), EC 1.1.1.3
   L-homoserine + NAD+ <=> L-Aspartate 4-semialdehyde + H+ + NADH  (cytosol)
   Genes: g.206799.CDS.1228 or g.206799.CDS.1228

7. homoserine dehydrogenase (NADPH), EC 1.1.1.3
   L-homoserine + NADP+ <=> L-Aspartate 4-semialdehyde + H+ + NADPH  (cytosol)
   Genes: g.206799.CDS.1228 or g.206799.CDS.1228

8. homoserine kinase, EC 2.7.1.39
   ATP + L-homoserine => ADP + H+ + O-phosphonato-L-homoserine(2-)  (cytosol)
   Genes: g.206799.CDS.1131

9. Threonine Synthase, EC 4.2.3.1
   H2O + O-phosphonato-L-homoserine(2-) => phosphate + L-threonine  (cytosol)
   Genes: g.206799.CDS.414

10. L-Threonine Deaminase, EC 4.3.1.19
   L-threonine => 2-Oxobutanoate + Ammonium  (cytosol)
   Genes: g.206799.CDS.335

11. 3-Phospho-D-glycerateNAD+ 2-oxidoreductase, EC 1.1.1.95
   3-Phospho-D-glycerate + NAD+ <=> 3-phosphonatooxypyruvate(3-) + H+ + NADH  (cytosol)
   Genes: g.206799.CDS.688 or g.206799.CDS.1769

12. Phosphoserine Transaminase, EC 2.6.1.52
   3-phosphonatooxypyruvate(3-) + L-glutamate => 2-Oxoglutarate + O-Phospho-L-serine  (cytosol)
   Genes: g.206799.CDS.1903

13. Phosphoserine Phosphatase (L-Serine), EC 3.1.3.3
   H2O + O-Phospho-L-serine => phosphate + L-serine  (cytosol)
   Genes: g.206799.CDS.962

Genes: g.206799.CDS.1463, g.206799.CDS.374, g.206799.CDS.158, g.206799.CDS.347, g.206799.CDS.432, g.206799.CDS.408, g.206799.CDS.1228, g.206799.CDS.1131, g.206799.CDS.688, g.206799.CDS.1769, g.206799.CDS.1903, g.206799.CDS.962, g.206799.CDS.335, g.206799.CDS.414